One subsystem of AGORA2 Staphylococcus aureus subsp aureus 21266, a genome-scale metabolic model of Staphylococcus aureus subsp aureus 21266, version 2.01: 10 reactions and 8 genes.

- 5-amino-1-(5-phospho-D-ribosyl)imidazole-4-carboxylate + H+ → 5-amino-1-(5-phospho-D-ribosyl)imidazole + CO2 in the cytosol. 5aizc decarboxylase (EC 4.1.1.21), encoded by (SA21266_RS11515 and unknown gene) or SA21266_RS11515.
- Adenosine + H2O → Adenine + D-ribose in the cytosol. adenosine hydrolase (EC 3.2.2.8), encoded by SA21266_RS16645.
- 2-deoxyadenosine + phosphate ⇌ 2-Deoxy-D-ribose 1-phosphate + Adenine in the cytosol. Purine-Nucleoside Phosphorylase (Deoxyadenosine) (EC 2.4.2.1), encoded by SA21266_RS14185 or SA21266_RS06915.
- Deoxyguanosine + phosphate ⇌ 2-Deoxy-D-ribose 1-phosphate + Guanine in the cytosol. Purine-Nucleoside Phosphorylase (Deoxyguanosine) (EC 2.4.2.1, 2.4.2.4), encoded by SA21266_RS06915 or SA21266_RS14185.
- Deoxyinosine + phosphate ⇌ 2-Deoxy-D-ribose 1-phosphate + Hypoxanthine in the cytosol. Purine-Nucleoside Phosphorylase (Deoxyinosine) (EC 2.4.2.1, 2.4.2.4), encoded by SA21266_RS06915 or SA21266_RS14185.
- Inosine + phosphate ⇌ Hypoxanthine + alpha-D-Ribose 1-phosphate in the cytosol. Purine-Nucleoside Phosphorylase (Inosine) (EC 2.4.2.1, 2.4.2.15), encoded by SA21266_RS14185 or SA21266_RS06915.
- Guanosine + phosphate ⇌ Guanine + alpha-D-Ribose 1-phosphate in the cytosol. Purine-Nucleoside Phosphorylase (Guanosine) (EC 2.4.2.1, 2.4.2.15), encoded by SA21266_RS14185 or SA21266_RS06915.
- H2O + IMP → Inosine + phosphate in the cytosol. 5-Nucleotidase (IMP) (EC 3.1.3.5, 3.1.3.99), encoded by SA21266_RS06560.
- 5-Phospho-alpha-D-ribose 1-diphosphate + Xanthine → Diphosphate + Xanthosine 5-phosphate in the cytosol. xanthine phosphoribosyltransferase (EC 2.4.2.22, 2.4.2.8), encoded by 904747.3.2348.peg.
- Diphosphate + Xanthosine 5-phosphate ⇌ 5-Phospho-alpha-D-ribose 1-diphosphate + Xanthine in the cytosol. Xanthine phosphoribosyltransferase, reversible (EC 2.4.2.22, 2.4.2.8), encoded by SA21266_RS05765 or SA21266_RS15900.

Genes: SA21266_RS11515, SA21266_RS16645, SA21266_RS06560, SA21266_RS14185, SA21266_RS06915, 904747.3.2348.peg, SA21266_RS05765, SA21266_RS15900

Subsystem: Purine catabolism